Pathway: Carbon fixation pathways in prokaryotes - Mycobacterium tuberculosis variant bovis BCG Mexico
KEGG pathway mbm00720
Organism: Mycobacterium tuberculosis variant bovis BCG Mexico (Prokaryotes > Bacteria > Actinomycetota > Mycobacterium)
The steps and any description are KEGG's general ones. This genome's genes are matched to them by orthology.
Class: Metabolism > Energy metabolism

Phosphate acetyltransferase-acetate kinase pathway, acetyl-CoA => acetate (module M00579, complete in this genome)
(1) Acetyl-CoA <=> Acetyl phosphate. Acetyl-CoA + Orthophosphate <=> CoA + Acetyl phosphate (R00230, EC 2.3.1.8). Catalysed by phosphate acetyltransferase: pta (BCGMEX_0418).
(2) Acetyl phosphate <=> Acetate. ATP + Acetate <=> ADP + Acetyl phosphate (R00315, EC 2.7.2.1). Catalysed by acetate kinase: ackA (BCGMEX_0419).

Reductive citrate cycle (Arnon-Buchanan cycle) (module M00173, partly present)
(1) Acetyl-CoA => Pyruvate. 2 Reduced ferredoxin + Acetyl-CoA + CO2 + 2 H+ <=> 2 Oxidized ferredoxin + Pyruvate + CoA (R01196, EC 1.2.7.11). Catalysed by 2-oxoglutarate/2-oxoacid ferredoxin oxidoreductase subunit alpha: BCGMEX_2465c; 2-oxoglutarate/2-oxoacid ferredoxin oxidoreductase subunit beta: BCGMEX_2464c.
(2) Pyruvate => Phosphoenolpyruvate. ATP + Pyruvate + Orthophosphate <=> AMP + Phosphoenolpyruvate + Diphosphate (R00206, EC 2.7.9.1). Catalysed by pyruvate, orthophosphate dikinase: ppdK (BCGMEX_1160c).
(3) Phosphoenolpyruvate => Oxaloacetate. Reaction R00345. No gene is listed for this step.
  Alternative to steps 2-3: Pyruvate => Oxaloacetate. ATP + Pyruvate + HCO3- <=> ADP + Orthophosphate + Oxaloacetate (R00344, EC 6.4.1.1). Catalysed by pyruvate carboxylase: pca (BCGMEX_2983c).
(4) Oxaloacetate => (S)-Malate. (S)-Malate + NAD+ <=> Oxaloacetate + NADH + H+ (R00342, EC 1.1.1.37). Catalysed by malate dehydrogenase: mdh (BCGMEX_1272).
(5) (S)-Malate <=> Fumarate. (S)-Malate <=> Fumarate + H2O (R01082, EC 4.2.1.2). Catalysed by fumarate hydratase, class II: fumC (BCGMEX_1130c).
(6) Fumarate <=> Succinate. Quinone + Succinate <=> Hydroquinone + Fumarate (R02164, EC 1.3.5.1). Catalysed by succinate dehydrogenase flavoprotein subunit: sdhA (BCGMEX_0255c), sdhA (BCGMEX_3382); succinate dehydrogenase iron-sulfur subunit: BCGMEX_0254c, sdhB (BCGMEX_3383); succinate dehydrogenase cytochrome b subunit: sdhC (BCGMEX_3380); succinate dehydrogenase membrane anchor subunit: sdhD (BCGMEX_3381); succinate dehydrogenase flavoprotein subunit: frdA (BCGMEX_1576); succinate dehydrogenase iron-sulfur subunit: frdBC (BCGMEX_1577); succinate dehydrogenase subunit D: frdD (BCGMEX_1578).
(7) Succinate => Succinyl-CoA. ATP + Succinate + CoA <=> ADP + Orthophosphate + Succinyl-CoA (R00405, EC 6.2.1.5). Catalysed by succinyl-CoA synthetase alpha subunit: sucD (BCGMEX_0977); succinyl-CoA synthetase beta subunit: sucC (BCGMEX_0976).
(8) Succinyl-CoA => 2-Oxoglutarate. 2 Reduced ferredoxin + Succinyl-CoA + CO2 + 2 H+ <=> 2 Oxidized ferredoxin + 2-Oxoglutarate + CoA (R01197, EC 1.2.7.11, 1.2.7.3). Catalysed by 2-oxoglutarate/2-oxoacid ferredoxin oxidoreductase subunit alpha: BCGMEX_2465c; 2-oxoglutarate/2-oxoacid ferredoxin oxidoreductase subunit beta: BCGMEX_2464c.
(9) 2-Oxoglutarate => Isocitrate. Isocitrate + NADP+ <=> 2-Oxoglutarate + CO2 + NADPH + H+ (R00267, EC 1.1.1.42). Catalysed by isocitrate dehydrogenase: icd2 (BCGMEX_0068c), icd1 (BCGMEX_3407c).
(10) Isocitrate => cis-Aconitate. Isocitrate <=> cis-Aconitate + H2O (R01900, EC 4.2.1.3). Catalysed by aconitate hydratase A / 2-methylisocitrate dehydratase: acn (BCGMEX_1509c).
(11) cis-Aconitate => Citrate. Citrate <=> cis-Aconitate + H2O (R01325, EC 4.2.1.3). Catalysed by aconitate hydratase A / 2-methylisocitrate dehydratase: acn.
(12) Citrate => (3S)-Citryl-CoA. Reaction R01322. No gene is listed for this step.
(13) (3S)-Citryl-CoA => Oxaloacetate + Acetyl-CoA. Reaction R00354. No gene is listed for this step.

Further reactions
  Acetyl-CoA => Malonyl-CoA. ATP + Acetyl-CoA + HCO3- <=> ADP + Orthophosphate + Malonyl-CoA (R00742, EC 6.4.1.2). Catalysed by acetyl-CoA carboxylase biotin carboxyl carrier protein: BCGMEX_3246c, BCGMEX_3339c.
  (S)-Methylmalonyl-CoA => (R)-Methylmalonyl-CoA. (R)-Methylmalonyl-CoA <=> (S)-Methylmalonyl-CoA (R02765, EC 5.1.99.1). Catalysed by methylmalonyl-CoA/ethylmalonyl-CoA epimerase: BCGMEX_1356c.
  (R)-Methylmalonyl-CoA <=> Succinyl-CoA (R00833, EC 5.4.99.2). Catalysed by methylmalonyl-CoA mutase: mutA (BCGMEX_1527), mutB (BCGMEX_1528).
  Acetoacetyl-CoA => Acetyl-CoA. 2 Acetyl-CoA <=> CoA + Acetoacetyl-CoA (R00238, EC 2.3.1.9). Catalysed by acetyl-CoA C-acetyltransferase: fadA2 (BCGMEX_0250), fadA (BCGMEX_0882), BCGMEX_0937c, fadA3 (BCGMEX_1104c), fadA4 (BCGMEX_1357), BCGMEX_1884, BCGMEX_3585.
  10-Formyltetrahydrofolate => 5,10-Methenyltetrahydrofolate. 5,10-Methenyltetrahydrofolate + H2O <=> 10-Formyltetrahydrofolate + H+ (R01655, EC 3.5.4.9). Catalysed by methylenetetrahydrofolate dehydrogenase (NADP+) / methenyltetrahydrofolate cyclohydrolase: folD (BCGMEX_3426c).
  5,10-Methenyltetrahydrofolate => 5,10-Methylenetetrahydrofolate. 5,10-Methylenetetrahydrofolate + NADP+ <=> 5,10-Methenyltetrahydrofolate + NADPH (R01220, EC 1.5.1.5). Catalysed by methylenetetrahydrofolate dehydrogenase (NADP+) / methenyltetrahydrofolate cyclohydrolase: folD.
  Acetate => Acetyl-CoA. ATP + Acetate + CoA <=> AMP + Diphosphate + Acetyl-CoA (R00235, EC 6.2.1.1). Catalysed by acetyl-CoA synthetase: acs (BCGMEX_3725).

Modules complete in this genome
  Phosphate acetyltransferase-acetate kinase pathway, acetyl-CoA => acetate (M00579)
